Cardiolipin Biosynthesis CL(a-13:0/a-25:0/i-22:0/i-21:0) (SMP0045237, PW046141)

Organism: Homo sapiens
Category: Disease

Description
Cardiolipin (CL) is an important component of the inner mitochondrial membrane where it constitutes about 20% of the total lipid composition. It is essential for the optimal function of numerous enzymes that are involved in mitochondrial energy metabolism. (Wikipedia) Cardiolipin biosynthesis occurs mainly in the mitochondria, but there also exists an alternative synthesis route for CDP-diacylglycerol that takes place in the endoplasmic reticulum. This second route may supplement this pathway. All membrane-localized enzymes are coloured dark green in the image. First, dihydroxyacetone phosphate (or glycerone phosphate) from glycolysis is used by the cytosolic enzyme glycerol-3-phosphate dehydrogenase [NAD(+)] to synthesize sn-glycerol 3-phosphate. Second, the mitochondrial outer membrane enzyme glycerol-3-phosphate acyltransferase esterifies an acyl-group to the sn-1 position of sn-glycerol 3-phosphate to form 1-acyl-sn-glycerol 3-phosphate (lysophosphatidic acid or LPA). Third, the enzyme 1-acyl-sn-glycerol-3-phosphate acyltransferase converts LPA into phosphatidic acid (PA or 1,2-diacyl-sn-glycerol 3-phosphate) by esterifying an acyl-group to the sn-2 position of the glycerol backbone. PA is then transferred to the inner mitochondrial membrane to continue cardiolipin synthesis. Fourth, magnesium-dependent phosphatidate cytidylyltransferase catalyzes the conversion of PA into CDP-diacylglycerol. Fifth, CDP-diacylglycerol--glycerol-3-phosphate 3-phosphatidyltransferase synthesizes phosphatidylglycerophosphate (PGP). Sixth, phosphatidylglycerophosphatase and protein-tyrosine phosphatase dephosphorylates PGP to form phosphatidylglycerol (PG). Last, cardiolipin synthase catalyzes the synthesis of cardiolipin by transferring a phosphatidyl group from a second CDP-diacylglycerol to PG. It requires a divalent metal cation cofactor. Newly synthesized cardiolipins undergo remodeling, a process carried out by the enzyme tafazzin. A mutated tafazzin gene disrupts this post-synthetic remodeling and causes Barth syndrome (BTHS), an X-linked human disease (PMID: 16973164). BTHS patients seem to lack acyl specificity and consequently, many potential cardiolipin species can exist (PMID: 16226238).

Proteins
Phosphatidate cytidylyltransferase 2 (CDS2, O95674); Cardiolipin synthase (CRLS1, Q9UJA2); CDP-diacylglycerol--glycerol-3-phosphate 3-phosphatidyltransferase, mitochondrial (PGS1, Q32NB8); Glycerol-3-phosphate acyltransferase 1, mitochondrial (GPAM, Q9HCL2); Glycerol-3-phosphate dehydrogenase [NAD(+)], cytoplasmic (GPD1, P21695); Phosphatidylglycerophosphatase and protein-tyrosine phosphatase 1 (PTPMT1, Q8WUK0); 1-acyl-sn-glycerol-3-phosphate acyltransferase epsilon (AGPAT5, Q9NUQ2)

Metabolites
Anteisopentacosanoyl-CoA; Anteisotridecanoyl-CoA; CDP-DG(a-13:0/a-25:0); CDP-DG(i-22:0/i-21:0); CL(a-13:0/a-25:0/i-22:0/i-21:0); Coenzyme A; Cytidine monophosphate; Cytidine triphosphate; Dihydroxyacetone phosphate; Glycerol 3-phosphate; Hydrogen Ion; LPA(a-13:0/0:0); NAD; NADH; PA(a-13:0/a-25:0); PG(a-13:0/a-25:0); PGP(a-13:0/a-25:0); Phosphate; Pyrophosphate; Water

Reactions
1. NADH + Dihydroxyacetone phosphate + Hydrogen Ion => NAD + Glycerol 3-phosphate; catalyst: Glycerol-3-phosphate dehydrogenase [NAD(+)], cytoplasmic (GPD1)
2. Anteisotridecanoyl-CoA + Glycerol 3-phosphate => Coenzyme A + LPA(a-13:0/0:0); catalyst: Glycerol-3-phosphate acyltransferase 1, mitochondrial (GPAM)
3. Anteisopentacosanoyl-CoA + LPA(a-13:0/0:0) => Coenzyme A + PA(a-13:0/a-25:0); catalyst: 1-acyl-sn-glycerol-3-phosphate acyltransferase epsilon (AGPAT5)
4. Cytidine triphosphate + PA(a-13:0/a-25:0) => CDP-DG(a-13:0/a-25:0) + Pyrophosphate; catalyst: Phosphatidate cytidylyltransferase 2 (CDS2); EC 2.7.7.41
5. CDP-DG(a-13:0/a-25:0) + Glycerol 3-phosphate => PGP(a-13:0/a-25:0) + Cytidine monophosphate; catalyst: CDP-diacylglycerol--glycerol-3-phosphate 3-phosphatidyltransferase, mitochondrial (PGS1); EC 2.7.8.5
6. PGP(a-13:0/a-25:0) + Water => PG(a-13:0/a-25:0) + Phosphate; catalyst: Phosphatidylglycerophosphatase and protein-tyrosine phosphatase 1 (PTPMT1)
7. PG(a-13:0/a-25:0) + CDP-DG(i-22:0/i-21:0) => Cytidine monophosphate + CL(a-13:0/a-25:0/i-22:0/i-21:0); catalyst: Cardiolipin synthase (CRLS1)

Linked pathways
Glycolysis via Dihydroxyacetone phosphate

References
PMID 16678169, PMID 21173190, PMID 22409430, PMID 18238778, PMID 16460752, PMID 24549054, PMID 7772607, PMID 14702039, PMID 17974005